2702.327 (emmamglass/bacterialvaginosis_interactions): Terpenoid backbone biosynthesis
Organism: Gardnerella vaginalis
9 reactions and 6 genes.
The model file names no subsystems; reactions are grouped by the subsystem or pathway that their identifiers have in BiGG, VMH, KEGG or MetaCyc, so a group may be only a fragment of its pathway.
Gene identifiers with a prefix, such as gvg:HMPREF0421_21152, appear to be sequence matches in KEGG and can belong to other species.

reaction | equation | compartment | EC | gene rule | PMID
Atp:(R)-5-Diphosphomevalonate Carboxy-Lyase (Adding Atp; Isopentenyl-Diphosphate-Forming) | 5-diphosphomevalonate + ATP => Isopentenyldiphosphate + ADP + Phosphate + CO2 | cytosol | 4.1.1.33 | gvg:HMPREF0421_21152 | -
Isopentenylpyrophosphate Isomerase | Isopentenyldiphosphate <=> DMAPP | cytosol | 5.3.3.2 | gvg:HMPREF0421_21151 | -
(2E,6E)-farnesyl diphosphate synthetase | Isopentenyldiphosphate + DMAPP => PPi + H+ + Geranyldiphosphate | cytosol | 2.5.1.1 | gvg:HMPREF0421_20604 | -
(2E,6E)-farnesyl diphosphate synthase | Geranyldiphosphate + Isopentenyldiphosphate => Farnesyldiphosphate + PPi + H+ | cytosol | 2.5.1.10 | gvg:HMPREF0421_20604 | -
Trans,Trans-Farnesyl-Diphosphate:Isopentenyl-Diphosphate Farnesyltranstransferase | Isopentenyldiphosphate + Farnesyldiphosphate => Geranylgeranyl diphosphate + PPi + H+ | cytosol | 2.5.1.29 | gvg:HMPREF0421_20604 | -
Di-Trans,Poly-Cis-Decaprenyl-Diphosphate:Isopentenyl-Diphosphate | trans,trans,cis-Geranylgeranyl diphosphate + 7 Isopentenyldiphosphate => 7 PPi + 7 H+ + Bactoprenyl diphosphate | cytosol | 2.5.1.31 | gvg:HMPREF0421_20508 | -
(E)-4-hydroxy-3-methylbut-2-en-1-yl diphosphate reductase | 1-Hydroxy-2-methyl-2-butenyl 4-diphosphate + NADH + H+ => H2O + NAD + DMAPP | cytosol | 1.17.1.2 | tfr:BR63_04245 | -
(E)-4-hydroxy-3-methylbut-2-en-1-yl diphosphate reductase | NADPH + H+ + 1-Hydroxy-2-methyl-2-butenyl 4-diphosphate => H2O + NADP + Isopentenyldiphosphate | cytosol | 1.17.1.2 | tfr:BR63_04245 | -
Hydroxymethylglutaryl-Coa Reductase | Mevalonic acid + 2 NAD + CoA <=> 2 NADH + 2 H+ + HMG-CoA | cytosol | 1.1.1.88 | gvg:HMPREF0421_21108 | -

Genes: gvg:HMPREF0421_21151, gvg:HMPREF0421_20508, gvg:HMPREF0421_20604, gvg:HMPREF0421_21152, tfr:BR63_04245, gvg:HMPREF0421_21108